phospholipases in Phytophthora infestans
Subsystem of 16bestgem Phytophthora infestans, a genome-scale metabolic model of Phytophthora infestans. It holds 5 reactions and 47 genes.

1. 1-phosphatidyl-1D-myo-inositol-4,5-bisphosphate inositoltrisphosphohydrolase (3.1.4.11-RXN)
   a 1-phosphatidyl-1D-myo-inositol 4,5-bisphosphate + H2O → a 1,2-diacyl-sn-glycerol + D-myo-inositol (1,4,5)-trisphosphate + H+  (cytosol)
   Genes: (PITG_15704T0 and PITG_11445T0) or (PITG_23058T0)

2. Phospholipase D (PHOSCHOL-RXN)
   a phosphatidylcholine + H2O → a phosphatidate + choline + H+  (cytosol)
   Genes: (PITG_00284T0 and PITG_03651T0) or (PITG_18185T0) or (PITG_08411T0) or (PITG_00284T0) or (PITG_03651T0) or (PITG_07002T0 and PITG_21784T0 and PITG_07004T0 and PITG_12809T0 and PITG_00108T0 and PITG_00107T0 and PITG_10567T0 and PITG_10563T0 and PITG_22809T0 and PITG_10572T0 and PITG_12806T0 and PITG_21129T0 and PITG_07005T0 and PITG_20603T0 and PITG_20602T0 and PITG_00617T0 and PITG_00616T0 and PITG_06994T0 and PITG_10568T0) or (PITG_00921T0 and PITG_00923T0)

3. phosphatidylcholine 1-acylhydrolase (PHOSPHOLIPASE-A1-RXN)
   a phosphatidylcholine + H2O → a 1-lysophosphatidylcholine + a fatty acid + H+  (cytosol)
   Genes: (PITG_15077T0 and PITG_15072T0) or (PITG_11120T0)

4. Lecithinase A (PHOSPHOLIPASE-A2-RXN)
   a phosphatidylcholine + H2O → a 2-lysophosphatidylcholine + a fatty acid + H+  (cytosol)
   Genes: (PITG_12145T0 and PITG_03525T0 and PITG_12144T0) or (PITG_20138T0) or (PITG_09954T0) or (PITG_15677T0) or (PITG_12517T0) or (PITG_15077T0 and PITG_15072T0) or (PITG_12316T0) or (PITG_08777T0) or (PITG_14669T0 and PITG_07638T0) or (PITG_21995T0 and PITG_02766T0 and PITG_03002T0 and PITG_19790T0) or (PITG_03525T0) or (PITG_11120T0) or (PITG_12145T0) or (PITG_12144T0)

5. phospholipase C (PHOSPHOLIPASE-C-RXN)
   a phosphatidylcholine + H2O → a 1,2-diacyl-sn-glycerol + phosphocholine + H+  (cytosol)
   Genes: PITG_06556T0

Genes: PITG_15704T0, PITG_11445T0, PITG_23058T0, PITG_00284T0, PITG_03651T0, PITG_18185T0, PITG_08411T0, PITG_07002T0, PITG_21784T0, PITG_07004T0, PITG_12809T0, PITG_00108T0, PITG_00107T0, PITG_10567T0, PITG_10563T0, PITG_22809T0, PITG_10572T0, PITG_12806T0, PITG_21129T0, PITG_07005T0, PITG_20603T0, PITG_20602T0, PITG_00617T0, PITG_00616T0, PITG_06994T0, PITG_10568T0, PITG_00921T0, PITG_00923T0, PITG_15077T0, PITG_15072T0, PITG_11120T0, PITG_12145T0, PITG_03525T0, PITG_12144T0, PITG_20138T0, PITG_09954T0, PITG_15677T0, PITG_12517T0, PITG_12316T0, PITG_08777T0, PITG_14669T0, PITG_07638T0, PITG_21995T0, PITG_02766T0, PITG_03002T0, PITG_19790T0, PITG_06556T0